One subsystem of 378_genome (pavan-kumar-s/community_modelling), a genome-scale metabolic model of an organism or community that the file does not name: 9 reactions and 2 genes.

- 7 Isopentenyldiphosphate + trans,trans,cis-Geranylgeranyl diphosphate → 7 H+ + 7 PPi + Bactoprenyl diphosphate in the cytosol. (2E,6E)-farnesyl-diphosphate:isopentenyl-diphosphate cistransferase (adding 8 isopentenyl units) (EC 2.5.1.31), encoded by NODE_3_338018_337311.
- H2O + Bactoprenyl diphosphate → 2 H+ + Phosphate + Undecaprenylphosphate in the cytosol. Undecaprenyl-diphosphate phosphohydrolase (EC 3.6.1.27), encoded by NODE_1_2477191_2476412.
- H+ + Isopentenyldiphosphate + trans,trans,cis-Geranylgeranyl diphosphate → PPi + ditrans,dicis-Pentaprenyl diphosphate in the cytosol. trans,trans,cis-geranylgeranyl-diphosphate:isopentenyl-diphosphate (EC 2.5.1.31), encoded by NODE_3_338018_337311.
- Isopentenyldiphosphate + ditrans,dicis-Pentaprenyl diphosphate → H+ + PPi + ditrans,tricis-Hexaprenyl diphosphate in the cytosol. ditrans,dicis-pentaprenyl-diphosphate:isopentenyl-diphosphate (EC 2.5.1.31), encoded by NODE_3_338018_337311.
- Isopentenyldiphosphate + ditrans,tricis-Hexaprenyl diphosphate → H+ + PPi + ditrans,tetracis-Heptaprenyl diphosphate in the cytosol. ditrans,tricis-hexaprenyl-diphosphate:isopentenyl-diphosphate (EC 2.5.1.31), encoded by NODE_3_338018_337311.
- Isopentenyldiphosphate + ditrans,tetracis-Heptaprenyl diphosphate → H+ + PPi + ditrans,pentacis-Octaprenyl diphosphate in the cytosol. ditrans,tetracis-heptaprenyl-diphosphate:isopentenyl-diphosphate (EC 2.5.1.31), encoded by NODE_3_338018_337311.
- Isopentenyldiphosphate + ditrans,pentacis-Octaprenyl diphosphate → H+ + PPi + ditrans,hexacis-Nonaprenyl diphosphate in the cytosol. ditrans,pentacis-octaprenyl-diphosphate:isopentenyl-diphosphate (EC 2.5.1.31), encoded by NODE_3_338018_337311.
- Isopentenyldiphosphate + ditrans,hexacis-Nonaprenyl diphosphate → 3 H+ + PPi + all trans Decaprenyl diphosphate in the cytosol. ditrans,hexacis-nonaprenyl-diphosphate:isopentenyl-diphosphate (EC 2.5.1.31), encoded by NODE_3_338018_337311.
- Isopentenyldiphosphate + all trans Decaprenyl diphosphate → H+ + PPi + Bactoprenyl diphosphate in the cytosol. Di-trans-poly-cis-decaprenylcistransferase (EC 2.5.1.31), encoded by NODE_3_338018_337311.

Subsystem: di-trans,poly-cis-undecaprenyl phosphate biosynthesis